Cardiolipin Biosynthesis CL(i-12:0/18:2(9Z,11Z)/i-19:0/21:0) (SMP0324002)

Organism: Mus musculus
Category: Metabolite Pathway / Metabolic

Summary
Cardiolipin (CL) is an important component of the inner mitochondrial membrane where it constitutes about 20% of the total lipid composition. It is essential for the optimal function of numerous enzymes that are involved in mitochondrial energy metabolism (Wikipedia). Cardiolipin biosynthesis occurs mainly in the mitochondria, but there also exists an alternative synthesis route for CDP-diacylglycerol that takes place in the endoplasmic reticulum. This second route may supplement this pathway. All membrane-localized enzymes are coloured dark green in the image. First, dihydroxyacetone phosphate (or glycerone phosphate) from glycolysis is used by the cytosolic enzyme glycerol-3-phosphate dehydrogenase [NAD(+)] to synthesize sn-glycerol 3-phosphate. Second, the mitochondrial outer membrane enzyme glycerol-3-phosphate acyltransferase esterifies an acyl-group to the sn-1 position of sn-glycerol 3-phosphate to form 1-acyl-sn-glycerol 3-phosphate (lysophosphatidic acid or LPA). Third, the enzyme 1-acyl-sn-glycerol-3-phosphate acyltransferase converts LPA into phosphatidic acid (PA or 1,2-diacyl-sn-glycerol 3-phosphate) by esterifying an acyl-group to the sn-2 position of the glycerol backbone. PA is then transferred to the inner mitochondrial membrane to continue cardiolipin synthesis. Fourth, magnesium-dependent phosphatidate cytidylyltransferase catalyzes the conversion of PA into CDP-diacylglycerol. Fifth, CDP-diacylglycerol--glycerol-3-phosphate 3-phosphatidyltransferase synthesizes phosphatidylglycerophosphate (PGP). Sixth, phosphatidylglycerophosphatase and protein-tyrosine phosphatase dephosphorylates PGP to form phosphatidylglycerol (PG). Last, cardiolipin synthase catalyzes the synthesis of cardiolipin by transferring a phosphatidyl group from a second CDP-diacylglycerol to PG. It requires a divalent metal cation cofactor.

Proteins
Glycerol-3-phosphate dehydrogenase [NAD(+)], cytoplasmic (Gpd1, P13707); Glycerol-3-phosphate dehydrogenase [NAD(+)], cytoplasmic (Gpd1, Q5DTS5); 1-Acyl-sn-glycerol-3-phosphate acyltransferase epsilon (Agpat5, Q9D1E8); 1-acyl-sn-glycerol-3-phosphate acyltransferase epsilon (Agpat5, Q8CGN6); Phosphatidate cytidylyltransferase 2 (Cds2, Q99L43); Phosphatidate cytidylyltransferase 2 (Cds2, Q6NSU1); CDP-diacylglycerol--glycerol-3-phosphate 3-phosphatidyltransferase, mitochondrial (Pgs1, Q8BHF7); CDP-diacylglycerol--glycerol-3-phosphate 3-phosphatidyltransferase, mitochondrial (Pgs1, Q8R4R7); Phosphatidylglycerophosphatase and protein-tyrosine phosphatase 1 (Ptpmt1, Q66GT5); Phosphatidylglycerophosphatase and protein-tyrosine phosphatase 1 (Ptpmt1, Q9D622); Glycerol-3-phosphate acyltransferase; Cardiolipin synthase

Genes in the diagram
Gpam, Crls1

Metabolites
(9Z,11Z)-Octadecadienoyl-CoA; CDP-DG(i-12:0/18:2(9Z,11Z)); Coenzyme A; Cytidine monophosphate; Cytidine triphosphate; Dihydroxyacetone phosphate; Glycerol 3-phosphate; Hydrogen Ion; Isododecanoyl-CoA; LysoPA(i-12:0/0:0); NAD; NADH; PA(i-12:0/18:2(9Z,11Z)); PG(16:0/16:0); PGP(i-12:0/18:2(9Z,11Z)); Phosphate; Pyrophosphate; Water

Reactions among these elements
1. Dihydroxyacetone phosphate + NADH => Glycerol 3-phosphate + NAD; catalyst: Glycerol-3-phosphate dehydrogenase [NAD(+)], cytoplasmic (Gpd1)
2. Isododecanoyl-CoA + Glycerol 3-phosphate => Coenzyme A + LysoPA(i-12:0/0:0); catalyst: Glycerol-3-phosphate acyltransferase
3. LysoPA(i-12:0/0:0) + (9Z,11Z)-Octadecadienoyl-CoA => PA(i-12:0/18:2(9Z,11Z)) + Coenzyme A; catalyst: 1-Acyl-sn-glycerol-3-phosphate acyltransferase epsilon
4. Cytidine triphosphate + PA(i-12:0/18:2(9Z,11Z)) => Pyrophosphate + CDP-DG(i-12:0/18:2(9Z,11Z)); catalyst: Phosphatidate cytidylyltransferase 2
5. CDP-DG(i-12:0/18:2(9Z,11Z)) + Glycerol 3-phosphate => PGP(i-12:0/18:2(9Z,11Z)) + Cytidine monophosphate; catalyst: CDP-diacylglycerol--glycerol-3-phosphate 3-phosphatidyltransferase, mitochondrial

References
PMID 3027100, PMID 3755721, PMID 3015943, PMID 1721057, PMID 16682971, PMID 16141072